AGORA 1.03 Streptococcus gallolyticus subsp. gallolyticus ATCC 43143: Butanoate metabolism
Organism: Streptococcus gallolyticus subsp. gallolyticus ATCC 43143
6 reactions and 7 genes.

reaction | equation | compartment | EC | gene rule | PMID
ACLDC: acetolactate decarboxylase | (S)-2-Acetolactate + proton → (R)-Acetoin + carbon dioxide | cytosol | 4.1.1.5 | g.3836.peg.2074 | -
ACTD: acetoin dehydrogenase | (R)-Acetoin + Nicotinamide adenine dinucleotide → Diacetyl + proton + Nicotinamide adenine dinucleotide - reduced | cytosol | 1.1.1.303 | g.3836.peg.1240 | -
ACTNDH: acetoin dehydrogenase complex | (R)-Acetoin + Coenzyme A + Nicotinamide adenine dinucleotide ⇌ acetaldehyde + Acetyl-CoA + proton + Nicotinamide adenine dinucleotide - reduced | cytosol | - | g.3836.peg.2111 and g.3836.peg.2083 and g.3836.peg.2173 and g.3836.peg.2242 | -
BTDD_RR: R R butanediol dehydrogenase | R R 2 3 Butanediol + Nicotinamide adenine dinucleotide ⇌ (R)-Acetoin + proton + Nicotinamide adenine dinucleotide - reduced | cytosol | 1.1.1.4 | g.3836.peg.1240 | -
SSALxr: succinate-semialdehyde dehydrogenase (NAD), reversible | Water + Nicotinamide adenine dinucleotide + Succinic semialdehyde ⇌ 2 proton + Nicotinamide adenine dinucleotide - reduced + Succinate | cytosol | - | g.3836.peg.2057 | -
SSALyr: succinate-semialdehyde dehydrogenase (NADP), reversible | Water + Nicotinamide adenine dinucleotide phosphate + Succinic semialdehyde ⇌ 2 proton + Nicotinamide adenine dinucleotide phosphate - reduced + Succinate | cytosol | - | g.3836.peg.2057 | -